KBase model GCF_000832605.1, a genome-scale metabolic model of Bacillus mycoides: subsystems with one or two reactions
The model file names no subsystems; reactions are grouped by the subsystem or pathway that their identifiers have in BiGG, VMH, KEGG or MetaCyc, so a group may be only a fragment of its pathway.

- H2O + Isochorismate => Pyruvate + 2,3-Dihydroxy-2,3-dihydrobenzoate in the cytosol. Isochorismate pyruvate-hydrolase (EC 3.3.2.1), encoded by BG05_RS17015 and BG05_RS10595 and BG05_RS02695 and BG05_RS23125 and BG05_RS06545 and BG05_RS17020.
- Isochorismate => Pyruvate + SALC in the cytosol. isochorismate pyruvate-lyase (salicylate-forming) (EC 4.2.99.21), encoded by BG05_RS10860.
Subsystem: Biosynthesis of siderophore group nonribosomal peptides

- S-Ribosylhomocysteine => Homocysteine + 4-5-dihydroxy-2-3-pentanedione in the cytosol. S-ribosylhomocysteine lyase (EC 4.4.1.21), encoded by BG05_RS08005.
Subsystem: S-adenosyl-L-methionine cycle I

- Glycerol-3-phosphate + Ubiquinone-8 => Glycerone-phosphate + Ubiquinol-8 in the cytosol. sn-glycerol 3-phosphate:ubiquinone-8 oxidoreductase (EC 1.1.5.3, 1.1.99.5), encoded by BG05_RS25855.
- Glycerol-3-phosphate + 2-Demethylmenaquinone 8 => Glycerone-phosphate + 2-Demethylmenaquinol 8 in the cytosol. anaerobic glycerol-3-phosphate dehydrogenase (EC 1.1.5.3, 1.1.99.5), encoded by BG05_RS25855.
Subsystem: glycerol-3-phosphate to cytochrome bo oxidase electron transfer

- H2O + PPi => 2 Phosphate + H+ in the cytosol. diphosphate phosphohydrolase (EC 3.6.1.1), encoded by BG05_RS17675.
Subsystem: (aminomethyl)phosphonate degradation

- L-Serine + Homocysteine <=> H2O + Cystathionine in the cytosol. L-Serine hydro-lyase (adding homocysteine) (EC 4.2.1.22), encoded by BG05_RS10055.
Subsystem: Methionine Metabolism

- H2S2O3 + O-Acetyl-L-serine + trdrd => Acetate + H+ + Sulfite + L-Cysteine + trdox in the cytosol. O3-acetyl-L-serine:thiosulfate 2-amino-2-carboxyethyltransferase (reducing, L-cysteine-forming) (EC 2.5.1.47, 2.5.1.49), encoded by BG05_RS04035 and BG05_RS22325.
Subsystem: Cysteine Metabolism

- O2 + L-Gulonolactone => H2O2 + L-xylo-Hexulonolactone in the cytosol. L-gulono-1,4-lactone:oxygen 2-oxidoreductase (EC 1.1.3.8), encoded by BG05_RS27780.
- L-Ascorbate + H+ <=> L-xylo-Hexulonolactone in the cytosol. rxn00449 (EC 1.1.3.8), encoded by BG05_RS27780.
Subsystem: Ascorbate and aldarate metabolism

- ATP + Acetate <=> ADP + Acetylphosphate in the cytosol. ATP:acetate phosphotransferase (EC 2.7.2.1, 2.7.2.15), encoded by BG05_RS08825.
- Phosphate + Acetyl-CoA <=> CoA + Acetylphosphate in the cytosol. acetyl-CoA:phosphate acetyltransferase (EC 2.3.1.8), encoded by BG05_RS04945.
Subsystem: Taurine and hypotaurine metabolism

- Acetyl-CoA + Spermidine => CoA + H+ + N1-Acetylspermidine in the cytosol. Spermidine acetyltransferase (EC 2.3.1.57), encoded by BG05_RS06560.
Subsystem: spermine and spermidine degradation I

- H2O + Inositol 1-phosphate => Phosphate + L-Inositol in the cytosol. 1D-myo-Inositol 1-phosphate phosphohydrolase (EC 3.1.3.25), encoded by BG05_RS12115.
- H2O + Inositol 4-phosphate => Phosphate + L-Inositol in the cytosol. 1D-myo-Inositol 4-phosphate phosphohydrolase (EC 3.1.3.25), encoded by BG05_RS12115.
Subsystem: Inositol phosphate metabolism

- S-Dihydroorotate + Menaquinone 8 => Orotate + Menaquinol 8 in the cytosol. dihydroorotic acid (menaquinone-8) (EC 1.3.3.1), encoded by BG05_RS12480 and BG05_RS12475.
Subsystem: Purine and Pyrimidine Biosynthesis

- Fumarate + 2-Methylnaphthalene => Naphthyl-2-methyl-succinic acid in the cytosol. rxn04712 (EC 4.1.99.-), encoded by BG05_RS10860.
- Succinyl-CoA + Naphthyl-2-methyl-succinic acid <=> Succinate + Naphthyl-2-methyl-succinyl-CoA in the cytosol. rxn04713 (EC 2.8.3.-), encoded by BG05_RS20355 and BG05_RS20360.
Subsystem: Naphthalene degradation

- UDP-N-acetyl-D-mannosamine + Undecaprenyl diphospho N-acetyl-glucosamine <=> UDP + N-Acetyl-beta-D-mannosaminyl-1,4-N-acetyl-D- glucosaminyldiphosphoundecaprenol in the cytosol. UDP-N-acetyl-D-mannosamine:N-acetyl-beta-D-glucosaminyldiphosphoundecaprenol beta-1,4-N-acetylmannosaminyltransferase (EC 2.4.1.187), encoded by BG05_RS04790.
Subsystem: poly(ribitol phosphate) wall teichoic acid biosynthesis I (B. subtilis)

- Pyruvate + Ciliatine <=> L-Alanine + Phosphonoacetaldehyde in the cytosol. (2-Aminoethyl)phosphonate:pyruvate aminotransferase (EC 2.6.1.37), encoded by BG05_RS24490.
- H2O + Phosphonoacetaldehyde => Phosphate + H+ + Acetaldehyde in the cytosol. 2-Phosphonoacetaldehyde phosphonohydrolase (EC 3.11.1.1), encoded by BG05_RS24495.
Subsystem: Phosphonate and phosphinate metabolism

- Nicotinamide ribonucleotide [extracellular space] <=> Nicotinamide ribonucleotide [cytosol]. NMN permease, encoded by BG05_RS03315.
- K+ [extracellular space] <=> K+ [cytosol]. Potassium uptake (EC 1.A.1.-.-), encoded by BG05_RS20495 and BG05_RS04470.
Subsystem: Transport, Outer Membrane Porin

- Glycerol [cytosol] <=> Glycerol [extracellular space]. glycerol transport in/out via diffusion reversible, encoded by BG05_RS25865.
Subsystem: glycerol degradation I

- Isopentenyldiphosphate + all-trans-Hexaprenyl diphosphate => PPi + H+ + all-trans-Heptaprenyl diphosphate in the cytosol. trans-hexaprenyltranstransferase (EC 2.5.1.-, 2.5.1.30), encoded by BG05_RS23515 and BG05_RS23525.
Subsystem: Teichoic acid biosynthesis

- Glycerol-3-phosphate + strcoa => CoA + 1-octadecanoyl-sn-glycerol 3-phosphate in the cytosol. acyl-CoA:sn-glycerol-3-phosphate 1-O-acyltransferase (EC 2.3.1.15), encoded by BG05_RS13920 and BG05_RS12645.
Subsystem: superpathway of phospholipid biosynthesis I (bacteria)

- Sedoheptulose 1,7-bisphosphate <=> Glycerone-phosphate + D-Erythrose4-phosphate in the cytosol. Sedoheptulose 1,7-bisphosphate D-glyceraldehyde-3-phosphate-lyase (EC 4.1.2.-, 4.1.2.13), encoded by BG05_RS05180.
- D-fructose-6-phosphate + Glyceraldehyde3-phosphate <=> D-Xylulose5-phosphate + D-Erythrose4-phosphate in the cytosol. D-Fructose 6-phosphate:D-glyceraldehyde-3-phosphate glycolaldehyde transferase (EC 2.2.1.1), encoded by BG05_RS13495.
Subsystem: Carbon fixation in photosynthetic organisms

- ATP + NH3 + Undecaprenyl-diphospho-N-acetylmuramoyl-(N-acetylglucosamine)-L-alanyl-D-glutamyl-L-lysyl-D-alanyl-D-alanine => ADP + Phosphate + H+ + Undecaprenyl-diphospho-N-acetylmuramoyl-(N-acetylglucosamine)-L-alanyl-D-glutaminyl-L-lysyl-D-alanyl-D-alanine in the cytosol. Undecaprenyl-diphospho-N-acetylmuramoyl-(N-acetylglucosamine)- (EC 6.3.1.2), encoded by BG05_RS13435.
Subsystem: Peptidoglycan Metabolism

- H2O + Benzamide => NH3 + Benzoate in the cytosol. Acylamide aminohydrolase (EC 3.5.1.4), encoded by BG05_RS11730.
- H2O + 4-Nitrophenyl phosphate => Phosphate + PNP in the cytosol. 4-Nitrophenyl phosphate phosphohydrolase (EC 3.1.3.1, 3.1.3.2, 3.1.3.41), encoded by BG05_RS10180 and BG05_RS15175.
Subsystem: Aminobenzoate degradation

- UTP + Glucose-1-phosphate <=> PPi + UDP-glucose in the cytosol. UTP:alpha-D-glucose-1-phosphate uridylyltransferase (EC 2.7.7.9), encoded by BG05_RS05505 and BG05_RS07315 and BG05_RS05675.
- NADP + L-Lyxitol <=> NADPH + H+ + L-Arabinose in the cytosol. L-Arabitol:NADP+ 1-oxidoreductase (EC 1.1.1.21), encoded by BG05_RS11415 and BG05_RS03325 and BG05_RS06625.
Subsystem: Pentose and glucuronate interconversions

- H2O + D-Glycero-D-manno-heptose1-7-bisphosphate => Phosphate + D-Glycero-D-manno-heptose1-phosphate in the cytosol. D-glycero-beta-D-manno-heptose 1,7-bisphosphate 7-phosphohydrolase (EC 3.1.3.82), encoded by BG05_RS20650.
Subsystem: Lipopolysaccharide biosynthesis

- ATP + Lipoate <=> PPi + Lipoyl-AMP in the cytosol. ATP:lipoate adenylyltransferase (EC 2.7.7.63), encoded by BG05_RS25600.
Subsystem: Lipoic acid metabolism

- 2 H+ + 2 O2- => O2 + H2O2 in the cytosol. Superoxide:superoxide oxidoreductase (EC 1.15.1.1), encoded by (BG05_RS10510 and BG05_RS04645) or BG05_RS23755 or BG05_RS07380.
Subsystem: superoxide radicals degradation

- H2O + GTP => Formate + H+ + 7,8-Dihydroneopterin 3'-triphosphate in the cytosol. GTP 7,8-8,9-dihydrolase (EC 3.5.4.16), encoded by BG05_RS23530.
- 1-4-Dihydroxy-2-naphthoate + Farnesylfarnesylgeraniol => CO2 + PPi + 2-Demethylmenaquinol 8 in the cytosol. 1,4-dihydroxy-2-naphthoate octaprenyltransferase (EC 2.5.1.74), no gene assigned.
Subsystem: superpathway of chorismate metabolism

- L-Malate + Ubiquinone-8 => Oxaloacetate + Ubiquinol-8 in the cytosol. FAD-dependent malate dehydrogenase (EC 1.1.5.4, 1.1.99.16), encoded by BG05_RS16950.
Subsystem: TCA cycle VII (acetate-producers)

- NADH [cytosol] + 4.5 H+ [cytosol] + Ubiquinone-8 [cytosol] <=> NAD [cytosol] + 3.5 H+ [extracellular space] + Ubiquinol-8 [cytosol]. NADH dehydrogenase (ubiquinone-8 & 3.5 protons) (EC 1.6.5.3), encoded by BG05_RS21380 or (BG05_RS05395 and BG05_RS05410 and BG05_RS05385 and BG05_RS05370 and BG05_RS05405 and BG05_RS05390 and BG05_RS05375 and BG05_RS05365 and BG05_RS05380 and BG05_RS05400 and BG05_RS05360).
Subsystem: Oxidoreduction of electron transfer metabolites

- Isopentenyldiphosphate + Farnesyldiphosphate => PPi + H+ + trans,trans,cis-Geranylgeranyl diphosphate in the cytosol. Farnesyl diphosphate:Isopentenyl diphosphate farnesyl cistransferase (EC 2.5.1.-), encoded by BG05_RS12795.
Subsystem: rubber biosynthesis

- H2O + FAD + H+ + D-Alanine <=> NH3 + Pyruvate + FADH2 in the cytosol. D-Amino acid dehydrogenase (EC 1.4.99.1), encoded by BG05_RS18625.
Subsystem: Alanine and Aspartate Metabolism

- H2O + Cys-Gly <=> Glycine + L-Cysteine in the cytosol. L-cysteinylglycine dipeptidase (EC 3.4.11.1, 3.4.11.2, 3.4.11.23), encoded by (BG05_RS23260 and BG05_RS05075 and BG05_RS03645) or BG05_RS07300 or (BG05_RS10895 and BG05_RS12525) or BG05_RS19425.
- L-Glutamate + Cys-Gly => H2O + GSH in the cytosol. glutathione gamma-glutamylaminopeptidase (EC 2.3.2.2, 3.4.19.13), no gene assigned.
Subsystem: Glutathione metabolism

- H2O [cytosol] + ATP [cytosol] + Molybdate [extracellular space] => ADP [cytosol] + Phosphate [cytosol] + H+ [cytosol] + Molybdate [cytosol]. ATP phosphohydrolase (molybdate-importing) (EC 3.6.3.29, 3.A.1.8.-), encoded by BG05_RS03295.
Subsystem: molybdenum cofactor biosynthesis

- NAD + 6-Phospho-D-gluconate <=> NADH + CO2 + D-Ribulose5-phosphate in the cytosol. rxn11040 (EC 1.1.1.343, 1.1.1.44), encoded by BG05_RS20450 and BG05_RS14875.
Subsystem: heterolactic fermentation

- ADP [cytosol] + Phosphate [cytosol] + 4 H+ [extracellular space] <=> H2O [cytosol] + ATP [cytosol] + 3 H+ [cytosol]. F(1)-ATPase (EC 3.6.3.14, 7.1.2.2), encoded by BG05_RS05340 and BG05_RS05325 and BG05_RS05300 and BG05_RS05330 and BG05_RS08165 and BG05_RS14955 and BG05_RS05335 and BG05_RS05320.
Subsystem: ATP biosynthesis

- H2O + Salicin-6P => D-glucose-6-phosphate + Saligenin in the cytosol. 6-phospho-beta-glucosidase, encoded by BG05_RS19200 and BG05_RS06035.
Subsystem: Carbohydrates and related molecules

- S-Adenosyl-L-methionine + UroporphyrinogenIII <=> S-Adenosyl-homocysteine + H+ + Precorrin 1 in the cytosol. S-adenosyl-L-methionine:uroporphyrinogen-III C-methyltransferase (EC 2.1.1.107), encoded by BG05_RS23955.
- S-Adenosyl-L-methionine + Precorrin 1 <=> S-Adenosyl-homocysteine + Precorrin 2 in the cytosol. S-adenosyl-L-methionine:precorrin-1 C-methyltransferase (EC 2.1.1.107), encoded by BG05_RS23955.
Subsystem: adenosylcobalamin biosynthesis II (aerobic)

- NADH + H+ + Ubiquinone-8 => NAD + Ubiquinol-8 in the cytosol. dihydronicotinamide adenine dinucleotide-coenzyme Q reductase (EC 1.6.5.2, 1.6.5.3, 1.6.5.9), encoded by BG05_RS07220 and BG05_RS24855 and BG05_RS07280 and BG05_RS06605.
- Succinate + Ubiquinone-8 <=> Fumarate + Ubiquinol-8 in the cytosol. fumarate reductase complex (i.e. FRD, involved in anaerobic respiration, repressed in aerobic respiration) (EC 1.3.5.1, 1.3.99.1), encoded by BG05_RS09435 or BG05_RS09430 or (BG05_RS09440 and BG05_RS09435).
Subsystem: aerobic respiration I (cytochrome c)

- NAD + CoA + ACTN <=> NADH + Acetyl-CoA + H+ + Acetaldehyde in the cytosol. acetyl-CoA:acetoin O-acetyltransferase (EC 2.3.1.190), encoded by BG05_RS17915 and BG05_RS17925 and BG05_RS17910 and BG05_RS17920.
Subsystem: acetoin degradation

- Isopentenyldiphosphate + Geranylgeranyl diphosphate => PPi + H+ + pendp in the cytosol. geranylgeranyl-diphosphate:isopentenyl-diphosphate transtransferase (EC 2.5.1.81), encoded by BG05_RS23515 or BG05_RS23525.
Subsystem: ophiobolin F biosynthesis

- NAD + (R)-3-Hydroxybutanoate <=> NADH + H+ + Acetoacetate in the cytosol. (R)-3-Hydroxybutanoate:NAD+ oxidoreductase (EC 1.1.1.30), encoded by BG05_RS11745.
- HMG-CoA <=> Acetyl-CoA + Acetoacetate in the cytosol. (S)-3-hydroxy-3-methylglutaryl-CoA acetoacetate-lyase (acetyl-CoA-forming) (EC 4.1.3.4), encoded by BG05_RS19010.
Subsystem: Synthesis and degradation of ketone bodies

- UDP-N-acetylglucosamine + Undecaprenylphosphate <=> UMP + Undecaprenyl diphospho N-acetyl-glucosamine in the cytosol. UDP-N-acetyl-D-glucosamine:undecaprenyl-phosphate N-acetyl-D-glucosamine phosphotransferase (EC 2.7.8.33), encoded by BG05_RS06065.
Subsystem: enterobacterial common antigen biosynthesis

- Isopentenyldiphosphate + pendp => PPi + H+ + all-trans-Hexaprenyl diphosphate in the cytosol. PPTT (EC 2.5.1.-, 2.5.1.33), encoded by BG05_RS23515 or BG05_RS23525.
Subsystem: Quinone Biosynthesis

- H2O + Pyruvate + Ubiquinone-8 => CO2 + Acetate + Ubiquinol-8 in the cytosol. pyruvic (cytochrome b1) dehydrogenase (EC 1.2.2.2, 1.2.5.1), encoded by BG05_RS19960.
Subsystem: pyruvate to cytochrome bo oxidase electron transfer

- ATP + CoA + ocdca => PPi + AMP + H+ + strcoa in the cytosol. acyl-coenzyme A ligase (EC 6.2.1.3), encoded by BG05_RS14785 and BG05_RS18705 and BG05_RS21895 and BG05_RS13800 and BG05_RS26730 and BG05_RS25590 and BG05_RS09390.
- ATP + CoA + Myristic acid => PPi + AMP + H+ + Myristoyl-CoA in the cytosol. acyl-coenzyme A ligase (EC 6.2.1.3), encoded by BG05_RS14785 and BG05_RS18705 and BG05_RS21895 and BG05_RS13800 and BG05_RS26730 and BG05_RS25590 and BG05_RS09390.
Subsystem: long-chain fatty acid activation

- Succinate + H+ + Cystathionine <=> L-Cysteine + O-Succinyl-L-homoserine in the cytosol. O-Succinyl-L-homoserine succinate-lyase (adding cysteine) (EC 2.5.1.48), encoded by BG05_RS10605.
Subsystem: Methionine and cysteine metabolism

- NAD + 3-Hydroxyisobutyrate <=> NADH + H+ + 3-Oxo-2-methylpropanoate in the cytosol. 3-Hydroxy-2-methylpropanoate:NAD+ oxidoreductase (EC 1.1.1.31), encoded by BG05_RS20155 or BG05_RS06890.
Subsystem: Valine, leucine, and isoleucine metabolism

- CO2 + H+ + Succinyl-CoA + Reducedferredoxin <=> CoA + 2-Oxoglutarate + Oxidizedferredoxin in the cytosol. 2-oxoglutarate synthase (rev) (EC 1.2.7.3), encoded by BG05_RS13035 or BG05_RS13040.
Subsystem: Central Metabolism

- Fumarate + FADH2 => FAD + Succinate + H+ in the cytosol. Succinate:(acceptor) oxidoreductase (EC 1.3.99.1), encoded by BG05_RS09440 and BG05_RS09430 and BG05_RS09435.
Subsystem: Carbon fixation pathways in prokaryotes

- NAD + CoA + 2-Oxoglutarate <=> NADH + CO2 + Succinyl-CoA in the cytosol. 2-Oxoglutarate dehydrogenase complex (EC 1.2.1.M9, 1.2.4.2, 1.8.1.4), encoded by BG05_RS24820 or BG05_RS24825.
Subsystem: superpathway of cytosolic glycolysis (plants), pyruvate dehydrogenase and TCA cycle

- H+ [extracellular space] + K+ [cytosol] <=> H+ [cytosol] + K+ [extracellular space]. potassium transport out via proton antiport (EC 2.A.37.-.-), encoded by BG05_RS24525 or BG05_RS24570 or BG05_RS12010.
Subsystem: Channel-type facilitator

- H2O + Acrylamide => NH3 + Acrylate in the cytosol. AMID5 (EC 3.5.1.4), encoded by BG05_RS11730.
Subsystem: Styrene degradation

- AMP + Triphosphate <=> ADP + PPi in the cytosol. adenylate kinase (Inorganic triphosphate), encoded by BG05_RS03650.
Subsystem: Nucleotide Metabolism

- Arsenite [cytosol] <=> Arsenite [extracellular space]. arsenite transporter via uniport, encoded by BG05_RS07360 and BG05_RS14440 and BG05_RS05945.
Subsystem: arsenic detoxification (mammals)

- S-Dihydroorotate + Ubiquinone-8 => Orotate + Ubiquinol-8 in the cytosol. (S)-dihydroorotate:quinone oxidoreductase (EC 1.3.3.1, 1.3.5.2), encoded by BG05_RS12480 and BG05_RS12475.
Subsystem: superpathway of histidine, purine, and pyrimidine biosynthesis

- ATP + Sedoheptulose7-phosphate <=> ADP + H+ + Sedoheptulose 1,7-bisphosphate in the cytosol. ATP:Sedoheptulose 7-phosphate 1-phosphotransferase (EC 2.7.1.11), encoded by BG05_RS09020.
Subsystem: sedoheptulose bisphosphate bypass

- NADP + D-glucose-6-phosphate <=> NADPH + H+ + 6-phospho-D-glucono-1-5-lactone in the cytosol. D-glucose-6-phosphate:NADP+ 1-oxidoreductase (EC 1.1.1.363, 1.1.1.49), encoded by BG05_RS14870.
Subsystem: pentose phosphate pathway (oxidative branch) I

- Phosphoenolpyruvate [cytosol] + CELB [extracellular space] <=> Pyruvate [cytosol] + cellobiose 6-phoshate [cytosol]. cellobiose transport via PEP:Pyr PTS, encoded by (BG05_RS06030 and BG05_RS27120 and BG05_RS06000 and BG05_RS06025 and BG05_RS06005 and BG05_RS27110) or (BG05_RS27115 and BG05_RS06020 and BG05_RS05995).
Subsystem: Transport, periplasmatic

- ATP + CoA + octadecenoate => PPi + AMP + Octadecenoyl-CoA in the cytosol. fatty-acid--CoA ligase (octadecenoate), encoded by BG05_RS14785 and BG05_RS18705 and BG05_RS21895 and BG05_RS13800 and BG05_RS26730 and BG05_RS25590 and BG05_RS09390.
Subsystem: Fatty acid activation

- UDP + Trehalose 6-phosphate => UDP-glucose + D-glucose-6-phosphate in the cytosol. UDPglucose:D-glucose-6-phosphate 1-alpha-D-glucosyltransferase (EC 2.4.1.15), no gene assigned.
Subsystem: trehalose biosynthesis I

- 15 NADPH + Acetyl-CoA + 22 H+ + 8 Malonyl-CoA => 7 H2O + 15 NADP + 9 CoA + 8 CO2 + octadecenoate in the cytosol. b-ketoacyl synthetase (n-C18:1), no gene assigned.
Subsystem: Fatty acid synthesis

- Pyruvate + L-Aspartate4-semialdehyde => 2 H2O + H+ + Dihydrodipicolinate in the cytosol. L-Aspartate-4-semialdehyde hydro-lyase (adding pyruvate and cyclizing) (EC 4.2.1.52), no gene assigned.
Subsystem: L-lysine biosynthesis I